Path2Models BMID000000142777: Phenylalanine, tyrosine and tryptophan biosynthesis
Organism: Yersinia pestis bv. Medievalis (strain Harbin 35)
31 reactions and 23 genes.
The model assigns no subsystems; reactions are grouped by the KEGG pathway of their KEGG reaction, so a group may be only a fragment of its pathway. Arrows are two-way because the pipeline did not curate directions.

1. L-serine hydro-lyase [adding 1-C-(indol-3-yl)glycerol 3-phosphate; L-tryptophan and glyceraldehyde-3-phosphate-forming], EC 4.2.1.20
   H2O + D-glyceraldehyde 3-phosphate + L-tryptophan zwitterion ⇌ L-serine + (1S,2R)-1-C-(indol-3-yl)glycerol 3-phosphate(2-)  (intracellular)
   Genes: YPC_1831 or YPC_1832

2. (1S,2R)-1-C-(indol-3-yl)glycerol 3-phosphate D-glyceraldehyde-3-phosphate-lyase, EC 4.1.2.8, 4.2.1.20
   indole + D-glyceraldehyde 3-phosphate ⇌ (1S,2R)-1-C-(indol-3-yl)glycerol 3-phosphate(2-)  (intracellular)
   Genes: YPC_1831

3. 1-(2-Carboxyphenylamino)-1-deoxy-D-ribulose-5-phosphate carboxy-lyase(cyclizing), EC 4.1.1.48
   H(+) + 1-(2-carboxylatophenylamino)-1-deoxy-D-ribulose 5-phosphate(3-) ⇌ CO(2) + H2O + (1S,2R)-1-C-(indol-3-yl)glycerol 3-phosphate(2-)  (intracellular)
   Genes: YPC_1833

4. prephenate hydro-lyase (decarboxylating; phenylpyruvate-forming), EC 1.3.1.12, 4.2.1.51, 4.2.1.91
   H(+) + prephenate ⇌ CO(2) + H2O + keto-phenylpyruvate  (intracellular)
   Genes: YPC_3661 or YPC_3586

5. L-arogenate hydro-lyase (decarboxylating; L-phenylalanine-forming), EC 4.2.1.51, 4.2.1.91
   H(+) + L-arogenate(1-) ⇌ CO(2) + H2O + L-phenylalanine  (intracellular)
   Genes: YPC_3661 or YPC_3586

6. Prephenate:NAD+ oxidoreductase(decarboxylating), EC 1.3.1.12, 1.3.1.43, 1.3.1.52
   prephenate + NAD(+) ⇌ NADH(2-) + CO(2) + 3-(4-hydroxyphenyl)pyruvate  (intracellular)
   Genes: YPC_3590

7. L-tyrosine:2-oxoglutarate aminotransferase, EC 2.6.1.1, 2.6.1.5, 2.6.1.57, 2.6.1.9
   2-oxoglutarate + L-tyrosine zwitterion ⇌ 3-(4-hydroxyphenyl)pyruvate + L-glutamate  (intracellular)
   Genes: YPC_2603 or YPC_0682

8. Prephenate:NADP+ oxidoreductase(decarboxylating), EC 1.3.1.13, 1.3.1.43
   CO(2) + 3-(4-hydroxyphenyl)pyruvate + NADPH ⇌ NADP(+) + prephenate  (intracellular)
   Genes: YPC_3590

9. Shikimate:NADP+ 3-oxidoreductase, EC 1.1.1.25, 1.1.1.282
   H(+) + NADPH + 3-Dehydroshikimate ⇌ NADP(+) + shikimate  (intracellular)
   Genes: YPC_0186 or YPC_1710

10. ATP:shikimate 3-phosphotransferase, EC 2.7.1.71
   H(+) + 3-phosphoshikimate + ADP ⇌ ATP + shikimate  (intracellular)
   Genes: YPC_0087 or YPC_3500

11. Shikimate:pyrroloquinoline-quinone 3-oxidoreductase, EC 1.1.5.8, 1.1.99.25
   3-Dehydroshikimate + pyrroloquinoline quinol(3-) ⇌ pyrroloquinoline quinone + shikimate  (intracellular)
   Genes: YPC_0186 or YPC_1710

12. shikimate:NAD+ 3-oxidoreductase, EC 1.1.1.-, 1.1.1.25, 1.1.1.282
   H(+) + NADH(2-) + 3-Dehydroshikimate ⇌ shikimate + NAD(+)  (intracellular)
   Genes: YPC_0186 or YPC_1710

13. L-phenylalanine:NAD+ oxidoreductase (deaminating), EC 1.4.1.20, 1.4.1.9
   H2O + NAD(+) + L-phenylalanine ⇌ H(+) + NADH(2-) + NH4(+) + keto-phenylpyruvate  (intracellular)
   Genes: YPC_0682 or YPC_2603

14. chorismate pyruvate-lyase (amino-accepting; anthranilate-forming), EC 4.1.3.27
   H(+) + anthranilate + H2O + pyruvate ⇌ NH4(+) + chorismate(2-)  (intracellular)
   Genes: YPC_1835 or YPC_1836

15. 5-O-(1-Carboxyvinyl)-3-phosphoshikimate phosphate-lyase (chorismate-forming), EC 4.2.3.5
   chorismate(2-) + phosphate ⇌ 5-O-(1-carboxylatovinyl)-3-phosphonatoshikimate  (intracellular)
   Genes: YPC_1502

16. Phosphoenolpyruvate:3-phosphoshikimate 5-O-(1-carboxyvinyl)-transferase, EC 2.5.1.19
   3-phosphoshikimate + phosphoenolpyruvate ⇌ 5-O-(1-carboxylatovinyl)-3-phosphonatoshikimate + phosphate  (intracellular)
   Genes: YPC_2781

17. Chorismate pyruvate-lyase (amino-accepting), EC 4.1.3.27
   H(+) + anthranilate + pyruvate + L-glutamate ⇌ chorismate(2-) + L-glutamine zwitterion  (intracellular)
   Genes: YPC_1835 or YPC_1836

18. Chorismate pyruvatemutase, EC 5.4.99.5
   chorismate(2-) ⇌ prephenate  (intracellular)
   Genes: YPC_2833 or YPC_3586 or YPC_3590

19. L-arogenate:2-oxoglutarate aminotransferase, EC 2.6.1.57, 2.6.1.78
   oxaloacetate + L-arogenate(1-) ⇌ L-aspartate(1-) + prephenate  (intracellular)
   Genes: YPC_0682

20. L-arogenate:2-oxoglutarate aminotransferase, EC 2.6.1.79
   2-oxoglutarate + L-arogenate(1-) ⇌ prephenate + L-glutamate  (intracellular)
   Genes: YPC_0682

21. L-Phenylalanine:2-oxoglutarate aminotransferase, EC 2.6.1.1, 2.6.1.24, 2.6.1.42, 2.6.1.5, 2.6.1.57, 2.6.1.58, 2.6.1.60, 2.6.1.7, 2.6.1.9
   2-oxoglutarate + L-phenylalanine ⇌ keto-phenylpyruvate + L-glutamate  (intracellular)
   Genes: YPC_0682 or YPC_2603

22. L-Phenylalanine:oxygen oxidoreductase (deaminating), EC 1.4.3.2
   H2O + dioxygen + L-phenylalanine ⇌ NH4(+) + keto-phenylpyruvate + hydrogen peroxide  (intracellular)
   Genes: YPC_0682 or YPC_2603

23. L-Tyrosine:oxygen oxidoreductase (deaminating), EC 1.4.3.2
   H(+) + H2O + dioxygen + L-tyrosine zwitterion ⇌ H(+) + NH4(+) + 3-(4-hydroxyphenyl)pyruvate + hydrogen peroxide  (intracellular)
   Genes: YPC_0682 or YPC_2603

24. L-tyrosine:pyruvate aminotransferase, EC 2.6.1.58
   pyruvate + L-tyrosine zwitterion ⇌ 3-(4-hydroxyphenyl)pyruvate + L-alanine zwitterion  (intracellular)
   Genes: YPC_0682 or YPC_2603

25. L-phenylalanine:pyruvate aminotransferase, EC 2.6.1.58
   pyruvate + L-phenylalanine ⇌ keto-phenylpyruvate + L-alanine zwitterion  (intracellular)
   Genes: YPC_0682 or YPC_2603

26. L-serine hydro-lyase (adding indole; L-tryptophan-forming), EC 4.2.1.122, 4.2.1.20
   H2O + L-tryptophan zwitterion ⇌ indole + L-serine  (intracellular)
   Genes: YPC_1832 or YPC_1831

27. Phosphoenolpyruvate:D-erythrose-4-phosphate C-(1-carboxyvinyl)transferase (phosphate hydrolysing, 2-carboxy-2-oxoethyl-forming), EC 2.5.1.54, 4.1.2.15
   H2O + D-erythrose 4-phosphate(2-) + phosphoenolpyruvate ⇌ 7-phospho-2-dehydro-3-deoxy-D-arabino-heptonate + phosphate  (intracellular)
   Genes: YPC_1187 or YPC_2045 or YPC_3591

28. 2-Dehydro-3-deoxy-D-arabino-heptonate 7-phosphate phosphate-lyase (cyclyzing), EC 4.2.3.4, 4.6.1.3
   (-)-3-dehydroquinate + phosphate ⇌ 7-phospho-2-dehydro-3-deoxy-D-arabino-heptonate  (intracellular)
   Genes: YPC_0088

29. N-(5-Phospho-D-ribosyl)anthranilate:pyrophosphate phosphoribosyl-transferase, EC 2.4.2.18
   anthranilate + 5-phosphoribosyl diphosphate ⇌ diphosphate(3-) + N-(5-phosphonato-beta-D-ribosyl)anthranilate  (intracellular)
   Genes: YPC_1834

30. N-(5-Phospho-beta-D-ribosyl)anthranilate ketol-isomerase, EC 5.3.1.24
   N-(5-phosphonato-beta-D-ribosyl)anthranilate ⇌ 1-(2-carboxylatophenylamino)-1-deoxy-D-ribulose 5-phosphate(3-)  (intracellular)
   Genes: YPC_1833

31. 3-Dehydroquinate hydro-lyase, EC 4.2.1.10
   H2O + 3-Dehydroshikimate ⇌ (-)-3-dehydroquinate  (intracellular)
   Genes: YPC_4347